One subsystem of Published model iAF1260, a genome-scale metabolic model of Escherichia coli str. K-12 substr. MG1655: 105 reactions and 74 genes.
The model file names no subsystems; reactions are grouped by the subsystem or pathway that their identifiers have in BiGG, VMH, KEGG or MetaCyc, so a group may be only a fragment of its pathway.

1. silver transport out via proton antiport
   silver [cytosol] + H+ [extraorganism] -> silver [extraorganism] + H+ [cytosol]
   Genes: cusB [b0574] and cusC [b0572] and cusA [b0575] and cusF [b0573]

2. aerobactin reductase
   2 Aerobactin + Flavin adenine dinucleotide reduced -> 2 aerobactin minus Fe3 + Flavin adenine dinucleotide oxidized + 2 Fe2+ + 2 H+  (cytosol)

3. aerobactin secretion (to periplasm)
   aerobactin minus Fe3 [cytosol] + H+ [periplasm] -> aerobactin minus Fe3 [periplasm] + H+ [cytosol]

4. iron (Fe+2) transport out via proton antiport (periplasm)
   Fe2+ [cytosol] + H+ [periplasm] -> Fe2+ [periplasm] + H+ [cytosol]
   Genes: fieF [b3915]

5. iron (II) transport via ABC system (periplasm)
   ATP [cytosol] + Fe2+ [periplasm] + H2O [cytosol] -> ADP [cytosol] + Fe2+ [cytosol] + H+ [cytosol] + Phosphate [cytosol]
   Genes: feoB [b3409]

6. iron (II) transport in via proton symport (periplasm)
   Fe2+ [periplasm] + H+ [periplasm] -> Fe2+ [cytosol] + H+ [cytosol]
   Genes: mntH [b2392]

7. iron (+2) transport in via permease (no H+)
   Fe2+ [periplasm] -> Fe2+ [cytosol]
   Genes: zupT [b3040]

8. ferroxidase, EC 1.16.3.1
   4 Fe2+ + 4 H+ + O2 -> 4 Fe3+ + 2 H2O  (periplasm)
   Genes: cueO [b0123]

9. iron (III) transport via ABC system (periplasm to cytoplasm), EC 3.6.3.30
   ATP [cytosol] + Fe3+ [periplasm] + H2O [cytosol] -> ADP [cytosol] + Fe3+ [cytosol] + H+ [cytosol] + Phosphate [cytosol]

10. aerobactin reductase
   2 Aerobactin + Reduced FMN -> 2 aerobactin minus Fe3 + 2 Fe2+ + FMN + 2 H+  (cytosol)

11. aerobactin reductase
   2 Aerobactin + Reduced riboflavin -> 2 aerobactin minus Fe3 + 2 Fe2+ + 2 H+ + Riboflavin  (cytosol)

12. aerobactin Fe-loading reaction (spontaneous)
   aerobactin minus Fe3 + Fe3+ -> Aerobactin  (extraorganism)
   Genes: none (spontaneous)

13. arsenate reductase, EC 1.20.4.1
   arsenate + 2 Reduced glutathione -> arsenite + Oxidized glutathione + H2O  (cytosol)
   Genes: arsC [b3503] and grxB [b1064]

14. calcium (Ca+2) transport out via proton antiport (periplasm)
   Calcium [cytosol] + H+ [periplasm] -> Calcium [periplasm] + H+ [cytosol]
   Genes: chaA [b1216]

15. calcium / sodium antiporter (1:1)
   Calcium [cytosol] + Sodium [periplasm] <-> Calcium [periplasm] + Sodium [cytosol]
   Genes: yrbG [b3196]

16. chloride transport out via proton antiport (2:1) (periplasm)
   2 Chloride [periplasm] + H+ [cytosol] -> 2 Chloride [cytosol] + H+ [periplasm]
   Genes: clcB [b1592] or clcA [b0155]

17. coprogen(Fe(III)) reductase
   2 coprogen + Flavin adenine dinucleotide reduced -> 2 coprogen unloaded (no Fe(III)) + Flavin adenine dinucleotide oxidized + 2 Fe2+ + 2 H+  (cytosol)

18. coprogen unloaded secretion
   coprogen unloaded (no Fe(III)) [cytosol] + H+ [periplasm] -> coprogen unloaded (no Fe(III)) [periplasm] + H+ [cytosol]

19. coprogen unloaded secretion (extracellular)
   coprogen unloaded (no Fe(III)) [periplasm] + H+ [periplasm] -> coprogen unloaded (no Fe(III)) [extraorganism] + H+ [cytosol]

20. coprogen Fe-loading reaction (spontaneaous)
   coprogen unloaded (no Fe(III)) + Fe3+ -> coprogen  (extraorganism)
   Genes: none (spontaneous)

21. coprogen(Fe(III)) reductase
   2 coprogen + Reduced FMN -> 2 coprogen unloaded (no Fe(III)) + 2 Fe2+ + FMN + 2 H+  (cytosol)

22. coprogen(Fe(III)) reductase
   2 coprogen + Reduced riboflavin -> 2 coprogen unloaded (no Fe(III)) + 2 Fe2+ + 2 H+ + Riboflavin  (cytosol)

23. Copper (Cu +1) ABC transporter (periplasm), EC 3.6.3.54
   ATP [cytosol] + Cu+ [cytosol] + H2O [cytosol] -> ADP [cytosol] + Cu+ [periplasm] + H+ [cytosol] + Phosphate [cytosol]
   Genes: copA [b0484]

24. Cuprous Oxidase (Cu+1), EC 1.16.3
   4 Cu+ + 4 H+ + O2 -> 4 Cu2+ + 2 H2O  (periplasm)
   Genes: cueO [b0123]

25. copper transport in via permease (no H+)
   Cu2+ [periplasm] -> Cu2+ [cytosol]
   Genes: zupT [b3040]

26. Copper (Cu+2) ABC transporter (periplasm), EC 3.6.3, 3.6.3.4
   ATP [cytosol] + Cu2+ [cytosol] + H2O [cytosol] -> ADP [cytosol] + Cu2+ [periplasm] + H+ [cytosol] + Phosphate [cytosol]
   Genes: zntA [b3469]

27. Cyanide sulfurtransferase (periplasmic), EC 2.8.1.1
   Hydrogen cyanide + Thiosulfate -> H+ + Sulfite + Thiocyanate  (periplasm)
   Genes: pspE [b1308]

28. FMNH2-dependent monooxygenase, EC 1.14.14.5
   Reduced FMN + Isethionic acid + O2 -> FMN + Glycolaldehyde + H2O + H+ + Sulfite  (cytosol)
   Genes: ssuD [b0935]

29. FMNH2-dependent monooxygenase (methanesulfonate), EC 1.14.14.34, 1.14.14.5, 1.14.14.
   Reduced FMN + methanesulfonate + O2 -> Formaldehyde + FMN + H2O + H+ + Sulfite  (cytosol)
   Genes: ssuD [b0935]

30. FMNH2-dependent monooxygenase (ethanesulfonate)
   ethanesulfonate + Reduced FMN + O2 -> Acetaldehyde + FMN + H2O + H+ + Sulfite  (cytosol)
   Genes: ssuD [b0935]

31. FMNH2-dependent monooxygenase (butanesulfonate), EC 1.14.14.5
   butanesulfonate + Reduced FMN + O2 -> Butanal + FMN + H2O + H+ + Sulfite  (cytosol)
   Genes: ssuD [b0935]

32. FMNH2-dependent monooxygenase (sulfoacetate)
   Reduced FMN + O2 + sulfoacetate -> FMN + Glyoxylate + H2O + H+ + Sulfite  (cytosol)
   Genes: ssuD [b0935]

33. iron transport from ferric-dicitrate via ABC system (periplasm)
   ATP [cytosol] + Fe(III)dicitrate [periplasm] + H2O [cytosol] -> ADP [cytosol] + 2 Citrate [cytosol] + Fe3+ [cytosol] + H+ [cytosol] + Phosphate [cytosol]
   Genes: fecC [b4289] and fecD [b4288] and fecB [b4290] and fecE [b4287]

34. ferric 2,3-dihydroxybenzoylserine transport via ABC system (periplasm)
   ATP [cytosol] + ferric 2,3-dihydroxybenzoylserine [periplasm] + H2O [cytosol] -> ADP [cytosol] + ferric 2,3-dihydroxybenzoylserine [cytosol] + H+ [cytosol] + Phosphate [cytosol]
   Genes: fepD [b0590] and fepG [b0589] and fepC [b0588] and fepB [b0592]

35. release of Fe(III) from ferric 2,3-dihydroxybenzoylserine
   ferric 2,3-dihydroxybenzoylserine -> 2,3-dihydroxybenzoylserine + Fe3+  (cytosol)

36. ferric-dicitrate transport via ABC system (periplasm)
   ATP [cytosol] + Fe(III)hydroxamate [periplasm] + H2O [cytosol] -> ADP [cytosol] + Fe(III)hydroxamate [cytosol] + H+ [cytosol] + Phosphate [cytosol]
   Genes: fhuB [b0153] and fhuD [b0152] and fhuC [b0151]

37. Fe(III)hydroxamate reductase
   Flavin adenine dinucleotide reduced + 2 Fe(III)hydroxamate -> Flavin adenine dinucleotide oxidized + 2 Fe2+ + 2 Fe(III)hydoxamate, unloaded + 2 H+  (cytosol)

38. Fe(III)hydroxamate unloaded secretion
   Fe(III)hydoxamate, unloaded [cytosol] + H+ [periplasm] -> Fe(III)hydoxamate, unloaded [periplasm] + H+ [cytosol]

39. Fe(III)hydroxamate unloaded secretion (extracellular)
   Fe(III)hydoxamate, unloaded [periplasm] + H+ [periplasm] -> Fe(III)hydoxamate, unloaded [extraorganism] + H+ [cytosol]

40. Fe(III) hydroxamate Fe-loading reaction (spontaneaous)
   Fe3+ + Fe(III)hydoxamate, unloaded -> Fe(III)hydroxamate  (extraorganism)
   Genes: none (spontaneous)

41. Fe(III)hydroxamate reductase
   2 Fe(III)hydroxamate + Reduced FMN -> 2 Fe2+ + 2 Fe(III)hydoxamate, unloaded + FMN + 2 H+  (cytosol)

42. Fe(III)hydroxamate reductase
   2 Fe(III)hydroxamate + Reduced riboflavin -> 2 Fe2+ + 2 Fe(III)hydoxamate, unloaded + 2 H+ + Riboflavin  (cytosol)

43. ferrichrome transport via ABC system (periplasm), EC 3.6.3.34
   ATP [cytosol] + Ferrichrome [periplasm] + H2O [cytosol] -> ADP [cytosol] + Ferrichrome [cytosol] + H+ [cytosol] + Phosphate [cytosol]
   Genes: fhuD [b0152] and fhuB [b0153] and fhuC [b0151]

44. Ferrichrome reductase
   Flavin adenine dinucleotide reduced + 2 Ferrichrome -> Flavin adenine dinucleotide oxidized + 2 Fe2+ + 2 Ferrichrome minus Fe(III) + 2 H+  (cytosol)

45. ferrichrome (minus Fe) secretion (to periplasm)
   Ferrichrome minus Fe(III) [cytosol] + H+ [periplasm] -> Ferrichrome minus Fe(III) [periplasm] + H+ [cytosol]

46. ferrichrome (minus Fe) secretion (to extracellular)
   Ferrichrome minus Fe(III) [periplasm] + H+ [periplasm] -> Ferrichrome minus Fe(III) [extraorganism] + H+ [cytosol]

47. ferrichrome Fe(III)-loading reaction (spontaneous)
   Fe3+ + Ferrichrome minus Fe(III) -> Ferrichrome  (extraorganism)
   Genes: none (spontaneous)

48. Ferrichrome reductase
   2 Ferrichrome + Reduced FMN -> 2 Fe2+ + 2 Ferrichrome minus Fe(III) + FMN + 2 H+  (cytosol)

49. Ferrichrome reductase
   2 Ferrichrome + Reduced riboflavin -> 2 Fe2+ + 2 Ferrichrome minus Fe(III) + 2 H+ + Riboflavin  (cytosol)

50. Fe-enterobactin transport via ABC system (periplasm), EC 3.6.3.34
   ATP [cytosol] + Fe-enterobactin [periplasm] + H2O [cytosol] -> ADP [cytosol] + Fe-enterobactin [cytosol] + H+ [cytosol] + Phosphate [cytosol]
   Genes: fepD [b0590] and fepG [b0589] and fepC [b0588] and fepB [b0592]

51. Enterochelin Esterase (Fe containing)
   Fe-enterobactin + 3 H2O -> 3 2,3-dihydroxybenzoylserine + Fe3+ + 3 H+  (cytosol)
   Genes: fes [b0585]

52. Fe-enterobactin reduction (Fe(III)-unloading)
   Flavin adenine dinucleotide reduced + 2 Fe-enterobactin -> 2 Enterochelin + Flavin adenine dinucleotide oxidized + 2 Fe2+ + 2 H+  (cytosol)

53. Enterochelin Esterase, EC 3.1.1
   Enterochelin + 3 H2O -> 3 2,3-dihydroxybenzoylserine + 3 H+  (cytosol)
   Genes: fes [b0585]

54. Fe-enterobactin reduction (Fe(III)-unloading)
   2 Fe-enterobactin + Reduced FMN -> 2 Enterochelin + 2 Fe2+ + FMN + 2 H+  (cytosol)

55. Fe-enterobactin reduction (Fe(III)-unloading)
   2 Fe-enterobactin + Reduced riboflavin -> 2 Enterochelin + 2 Fe2+ + 2 H+ + Riboflavin  (cytosol)

56. enterochelin transport (secretion periplasm)
   Enterochelin [periplasm] + H+ [periplasm] -> Enterochelin [extraorganism] + H+ [cytosol]

57. enterobactin Fe(III) binding (spontaneous)
   Enterochelin + Fe3+ -> Fe-enterobactin  (extraorganism)
   Genes: none (spontaneous)

58. ferroxamine transport via ABC system (periplasm)
   ATP [cytosol] + ferroxamine [periplasm] + H2O [cytosol] -> ADP [cytosol] + ferroxamine [cytosol] + H+ [cytosol] + Phosphate [cytosol]
   Genes: fhuB [b0153] and fhuD [b0152] and fhuC [b0151]

59. ferroxamine reductase
   Flavin adenine dinucleotide reduced + 2 ferroxamine -> Flavin adenine dinucleotide oxidized + 2 Fe2+ + 2 ferroxamine minus Fe(3) + 2 H+  (cytosol)

60. ferroxamine (minus Fe3) secretion (to periplasm)
   ferroxamine minus Fe(3) [cytosol] + H+ [periplasm] -> ferroxamine minus Fe(3) [periplasm] + H+ [cytosol]

61. ferroxamine (minus Fe3) secretion (to extracellular)
   ferroxamine minus Fe(3) [periplasm] + H+ [periplasm] -> ferroxamine minus Fe(3) [extraorganism] + H+ [cytosol]

62. ferroxamine Fe3-loading reaction (spontaneous)
   Fe3+ + ferroxamine minus Fe(3) -> ferroxamine  (extraorganism)
   Genes: none (spontaneous)

63. ferroxamine reductase
   2 ferroxamine + Reduced FMN -> 2 Fe2+ + 2 ferroxamine minus Fe(3) + FMN + 2 H+  (cytosol)

64. ferroxamine reductase
   2 ferroxamine + Reduced riboflavin -> 2 Fe2+ + 2 ferroxamine minus Fe(3) + 2 H+ + Riboflavin  (cytosol)

65. Hydrogen sulfide oxidation
   Hydrogen sulfide + 2 O2 -> 2 H+ + Sulfate  (cytosol)

66. Mercury (Hg+2) ABC transporter (periplasm)
   ATP [cytosol] + H2O [cytosol] + Hg2+ [cytosol] -> ADP [cytosol] + H+ [cytosol] + Hg2+ [periplasm] + Phosphate [cytosol]
   Genes: zntA [b3469]

67. mercury (Hg+2) transport out via proton antiport (periplasm)
   H+ [periplasm] + Hg2+ [cytosol] -> H+ [cytosol] + Hg2+ [periplasm]
   Genes: fieF [b3915]

68. magnesium (Mg+2) transport in/out via proton antiport (periplasm)
   2 H+ [cytosol] + magnesium [periplasm] <-> 2 H+ [periplasm] + magnesium [cytosol]

69. magnesium (+2) transport in via diffusion
   magnesium [periplasm] -> magnesium [cytosol]
   Genes: corA [b3816]

70. Magnesium (Mg+2) ABC transporter (ubtake, periplasm), EC 3.6.3.2
   ATP [cytosol] + H2O [cytosol] + magnesium [periplasm] -> ADP [cytosol] + H+ [cytosol] + magnesium [cytosol] + Phosphate [cytosol]
   Genes: mgtA [b4242]

71. molybdate transport via ABC system (periplasm), EC 3.6.3.29
   ATP [cytosol] + H2O [cytosol] + Molybdate [periplasm] -> ADP [cytosol] + H+ [cytosol] + Molybdate [cytosol] + Phosphate [cytosol]
   Genes: (cysA [b2422] and cysP [b2425] and cysW [b2423] and cysU [b2424]) or (cysA [b2422] and cysW [b2423] and sbp [b3917] and cysU [b2424]) or (modB [b0764] and modA [b0763] and modC [b0765])

72. nitrious oxide transport (diffusion)
   Nitrous oxide [periplasm] <-> Nitrous oxide [cytosol]
   Genes: none (spontaneous)

73. sodium proton antiporter (H:NA is 1.5) (periplasm)
   3 H+ [periplasm] + 2 Sodium [cytosol] -> 3 H+ [cytosol] + 2 Sodium [periplasm]
   Genes: nhaB [b1186]

74. sodium proton antiporter (H:NA is 2) (periplasm)
   2 H+ [periplasm] + Sodium [cytosol] -> 2 H+ [cytosol] + Sodium [periplasm]
   Genes: nhaA [b0019]

75. sodium transport out via proton antiport (cytoplasm to periplasm)
   H+ [periplasm] + Sodium [cytosol] -> H+ [cytosol] + Sodium [periplasm]
   Genes: mdfA [b0842] or chaA [b1216]

76. ammonia reversible transport (periplasm)
   Ammonium [periplasm] <-> Ammonium [cytosol]
   Genes: amtB [b0451] (can also be spontaneous)

77. NO transport (diffusion)
   Nitric oxide [periplasm] <-> Nitric oxide [cytosol]
   Genes: none (spontaneous)

78. o2 transport via diffusion (periplasm)
   O2 [periplasm] <-> O2 [cytosol]
   Genes: none (spontaneous)

79. phosphate reversible transport via symport (periplasm)
   H+ [periplasm] + Phosphate [periplasm] <-> H+ [cytosol] + Phosphate [cytosol]
   Genes: pitA [b3493] or pitB [b2987]

80. phosphate transport via ABC system (uptake, periplasm), EC 3.6.3.27
   ATP [cytosol] + H2O [cytosol] + Phosphate [periplasm] -> ADP [cytosol] + H+ [cytosol] + 2 Phosphate [cytosol]
   Genes: pstB [b3725] and pstC [b3727] and pstA [b3726] and pstS [b3728]

81. SO2 transport via diffusion (periplasm)
   sulfur dioxide [periplasm] <-> sulfur dioxide [cytosol]
   Genes: none (spontaneous)

82. sulfate transport via ABC system (periplasm), EC 3.6.3.25
   ATP [cytosol] + H2O [cytosol] + Sulfate [periplasm] -> ADP [cytosol] + H+ [cytosol] + Phosphate [cytosol] + Sulfate [cytosol]
   Genes: (cysA [b2422] and cysW [b2423] and sbp [b3917] and cysU [b2424]) or (cysP [b2425] and cysA [b2422] and cysW [b2423] and cysU [b2424]) or (modB [b0764] and modA [b0763] and modC [b0765])

83. thiosulfate transport via ABC system (periplasm), EC 3.6.3.25
   ATP [cytosol] + H2O [cytosol] + Thiosulfate [periplasm] -> ADP [cytosol] + H+ [cytosol] + Phosphate [cytosol] + Thiosulfate [cytosol]
   Genes: (cysP [b2425] and cysA [b2422] and cysW [b2423] and cysU [b2424]) or (cysA [b2422] and cysW [b2423] and sbp [b3917] and cysU [b2424])

84. tungstate transport via ABC system (periplasm), EC 3.6.3.55
   ATP [cytosol] + H2O [cytosol] + tungstate [periplasm] -> ADP [cytosol] + H+ [cytosol] + Phosphate [cytosol] + tungstate [cytosol]
   Genes: modB [b0764] and modA [b0763] and modC [b0765]

85. Cadmium (Cd+2) ABC transporter (periplasm), EC 3.6.3.3, 3.6.3.46
   ATP [cytosol] + Cadmium [cytosol] + H2O [cytosol] -> ADP [cytosol] + Cadmium [periplasm] + H+ [cytosol] + Phosphate [cytosol]
   Genes: zntA [b3469]

86. cadmium (+2) transport in via permease (no H+)
   Cadmium [periplasm] -> Cadmium [cytosol]
   Genes: zupT [b3040]

87. cadmium (Cd+2) transport out via proton antiport (periplasm)
   Cadmium [cytosol] + H+ [periplasm] -> Cadmium [periplasm] + H+ [cytosol]
   Genes: zitB [b0752] or fieF [b3915]

88. Cobalt (Co+2) ABC transporter (periplasm)
   ATP [cytosol] + Co2+ [cytosol] + H2O [cytosol] -> ADP [cytosol] + Co2+ [periplasm] + H+ [cytosol] + Phosphate [cytosol]
   Genes: zntA [b3469]

89. cobalt transport in via permease (no H+)
   Co2+ [periplasm] -> Co2+ [cytosol]
   Genes: zupT [b3040] or corA [b3816]

90. cobalt (Co+2) transport out via proton antiport (periplasm)
   Co2+ [cytosol] + H+ [periplasm] -> Co2+ [periplasm] + H+ [cytosol]
   Genes: fieF [b3915] or zitB [b0752]

91. Potassium ABC transporter (periplasm), EC 3.6.3.10, 3.6.3.12
   ATP [cytosol] + H2O [cytosol] + potassium [periplasm] -> ADP [cytosol] + H+ [cytosol] + potassium [cytosol] + Phosphate [cytosol]
   Genes: kdpA [b0698] and kdpC [b0696] and kdpB [b0697]

92. potassium transport out via proton antiport (periplasm)
   H+ [periplasm] + potassium [cytosol] -> H+ [cytosol] + potassium [periplasm]
   Genes: kefC [b0047] or kefB [b3350] or mdfA [b0842] or chaA [b1216]

93. potassium transport in via proton symport (periplasm)
   H+ [periplasm] + potassium [periplasm] -> H+ [cytosol] + potassium [cytosol]
   Genes: kup [b3747] or kch [b1250] or (sapD [b1291] and trkA [b3290] and trkH [b3849]) or (sapD [b1291] and trkA [b3290] and trkG [b1363])

94. manganese (Mn+2) transport out via proton antiport (periplasm)
   H+ [periplasm] + Mn2+ [cytosol] -> H+ [cytosol] + Mn2+ [periplasm]
   Genes: fieF [b3915] or zitB [b0752]

95. manganese transport in via permease (no H+)
   Mn2+ [periplasm] -> Mn2+ [cytosol]
   Genes: zupT [b3040]

96. Nickle (Ni+2) ABC transporter (periplasm), EC 3.6.3.24
   ATP [cytosol] + H2O [cytosol] + nickel [cytosol] -> ADP [cytosol] + H+ [cytosol] + nickel [periplasm] + Phosphate [cytosol]
   Genes: zntA [b3469]

97. nickel (+2) transport in via permease (no H+)
   nickel [periplasm] -> nickel [cytosol]
   Genes: corA [b3816]

98. nickle (Ni+2) transport out via proton antiport (periplasm)
   H+ [periplasm] + nickel [cytosol] -> H+ [cytosol] + nickel [periplasm]
   Genes: fieF [b3915] or zitB [b0752]

99. nickel transport via ABC system (uptake, periplasm), EC 3.6.3.24
   ATP [cytosol] + H2O [cytosol] + nickel [periplasm] -> ADP [cytosol] + H+ [cytosol] + nickel [cytosol] + Phosphate [cytosol]
   Genes: mgtA [b4242] or (nikD [b3479] and nikA [b3476] and nikC [b3478] and nikB [b3477] and nikE [b3480])

100. nitrite transport in via proton symport, reversible (periplasm)
   H+ [periplasm] + Nitrite [periplasm] <-> H+ [cytosol] + Nitrite [cytosol]
   Genes: nirC [b3367] or narK [b1223]

101. nitrate transport in via nitrite antiport (periplasm)
   Nitrite [cytosol] + Nitrate [periplasm] -> Nitrite [periplasm] + Nitrate [cytosol]
   Genes: narU [b1469] or narK [b1223]

102. Zinc (Zn+2) ABC transporter, efflux (periplasm), EC 3.6.3.5
   ATP [cytosol] + H2O [cytosol] + Zinc [cytosol] -> ADP [cytosol] + H+ [cytosol] + Phosphate [cytosol] + Zinc [periplasm]
   Genes: zntA [b3469]

103. zinc transport in via permease (no H+)
   Zinc [periplasm] -> Zinc [cytosol]
   Genes: zupT [b3040]

104. zinc (Zn+2) transport out via proton antiport (periplasm)
   H+ [periplasm] + Zinc [cytosol] -> H+ [cytosol] + Zinc [periplasm]
   Genes: zitB [b0752] or fieF [b3915]

105. zinc (Zn+2) transport via ABC system (periplasm), EC 3.6.3.5
   ATP [cytosol] + H2O [cytosol] + Zinc [periplasm] -> ADP [cytosol] + H+ [cytosol] + Phosphate [cytosol] + Zinc [cytosol]
   Genes: znuA [b1857] and znuC [b1858] and znuB [b1859]

Genes: cusB, cusC, cusA, cusF, arsC, grxB, chaA, yrbG, zntA, zitB, fieF, zupT, clcB, clcA, corA, cueO, copA, pspE, fes, ssuD, feoB, mntH, fecC, fecD, fecB, fecE, fepD, fepG, fepC, fepB, fhuB, fhuD, fhuC, kdpA, kdpC, kdpB, kup, kch, sapD, trkA, trkH, trkG, kefC, kefB, mdfA, mgtA, cysA, cysP, cysW, cysU, sbp, modB, modA, modC, nhaB, nhaA, amtB, nikD, nikA, nikC, nikB, nikE, nirC, narK, narU, pitA, pitB, pstB, pstC, pstA, pstS, znuA, znuC, znuB

Subsystem: Inorganic Ion Transport and Metabolism